Pathway: Taurine and hypotaurine metabolism - Faecalibacterium duncaniae JCM 31915
KEGG pathway fdu00430
Organism: Faecalibacterium duncaniae JCM 31915 (Prokaryotes > Bacteria > Clostridia > Faecalibacterium)
Genes are placed on KEGG's reference pathway by orthology. The organism may not use every step.
Class: Metabolism > Metabolism of other amino acids

[Phosphate acetyltransferase-acetate kinase pathway, acetyl-CoA => acetate (module M00579, complete in this genome)]
1. Acetyl-CoA <=> Acetyl phosphate. Acetyl-CoA + Orthophosphate <=> CoA + Acetyl phosphate (R00230, EC 2.3.1.8). Catalysed by phosphate acetyltransferase: pta (GXM22_09380).
2. Acetyl phosphate <=> Acetate. ATP + Acetate <=> ADP + Acetyl phosphate (R00315, EC 2.7.2.1). Catalysed by acetate kinase: GXM22_13510.

[Modules complete in this genome]
* Phosphate acetyltransferase-acetate kinase pathway, acetyl-CoA => acetate (M00579)
